A KEGG organism pathway
Organism: Aeromonas veronii TH0426 (Prokaryotes > Bacteria > other Gammaproteobacteria > Aeromonas)
Derived from the reference map by orthology, which does not show that the pathway is active here.

## Genes
* AMS64_03040: flagellar hook-basal body protein FliE [K02408]
* AMS64_07285: flagellar hook-basal body protein FliE [K02408]
* AMS64_03045: flagellar MS-ring protein [K02409]
* AMS64_07290: flagellar M-ring protein FliF [K02409]
* fliG (AMS64_03050): flagellar motor switch protein G [K02410]
* AMS64_07295: flagellar motor switch protein FliG [K02410]
* AMS64_03055: flagellar assembly protein FliH [K02411]
* AMS64_07300: flagellar assembly protein FliH [K02411]
* fliI (AMS64_03060): ATP synthase [K02412; EC 7.4.2.8]
* fliI (AMS64_07305): ATP synthase [K02412; EC 7.4.2.8]
* AMS64_07310: flagellar export protein FliJ [K02413]
* AMS64_07315: beta-cystathionase [K02414]
* AMS64_03170: hypothetical protein [K02414]
* AMS64_01220: flagellar basal body protein FliL [K02415]
* fliL (AMS64_07320): flagellar basal body-associated protein FliL [K02415]
* AMS64_03175: LafF [K02415]
* AMS64_07325: flagellar motor switch protein FliM [K02416]
* AMS64_03005: flagellar motor switch protein FliN [K02417]
* AMS64_07330: flagellar motor switch protein FliN [K02417]
* AMS64_07335: flagellar biosynthesis protein FliO [K02418]
* AMS64_03010: flagellar biosynthesis protein flip [K02419]
* AMS64_07340: flagellar biosynthesis protein flip [K02419]
* AMS64_03015: flagellar biosynthesis protein FliQ [K02420]
* AMS64_07345: flagellar biosynthesis protein FliQ [K02420]
* AMS64_03020: flagellar biosynthesis protein FliR [K02421]
* AMS64_07350: flagellar biosynthesis protein FliR [K02421]
* AMS64_03030: flagellar biosynthesis protein FlhA [K02400]
* AMS64_07360: flagellar biosynthesis protein FlhA [K02400]
* AMS64_03025: flagellar biosynthesis protein FlhB [K02401]
* AMS64_07355: flagellar biosynthesis protein FlhB [K02401]
* AMS64_15820: flagellar biosynthesis protein FlgA [K02386]
* AMS64_03080: flagellar biosynthesis protein FlgA [K02386]
* flgB (AMS64_15805): flagellar biosynthesis protein FlgB [K02387]
* AMS64_03085: flagellar biosynthesis protein FlgB [K02387]
* AMS64_15800: flagellar biosynthesis protein FlgC [K02388]
* AMS64_03090: flagellar biosynthesis protein FlgC [K02388]
* AMS64_15795: flagellar biosynthesis protein FlgD [K02389]
* AMS64_03095: flagellar hook capping protein [K02389]
* AMS64_15790: flagellar biosynthesis protein FlgE [K02390]
* flgE (AMS64_03100): flagellar biosynthesis protein FlgE [K02390]
* AMS64_15785: flagellar biosynthesis protein FlgF [K02391]
* AMS64_03105: flagellar biosynthesis protein FlgF [K02391]
* flgG (AMS64_15780): flagellar biosynthesis protein FlgG [K02392]
* flgG (AMS64_03110): flagellar biosynthesis protein FlgG [K02392]
* AMS64_15775: flagellar biosynthesis protein FlgH [K02393]
* flgH (AMS64_03115): flagellar basal body L-ring protein [K02393]
* AMS64_15770: flagellar biosynthesis protein FlgI [K02394]
* AMS64_03120: flagellar biosynthesis protein FlgI [K02394]
* AMS64_15765: glucosaminidase [K02395]
* AMS64_03125: peptidoglycan hydrolase [K02395]
* AMS64_15760: flagellar biosynthesis protein FlgK [K02396]
* AMS64_03130: flagellar biosynthesis protein FlgC [K02396]
* AMS64_15755: flagellar biosynthesis protein FlgL [K02397]
* AMS64_03135: flagellar hook-associated protein [K02397]
* AMS64_18370: hypothetical protein [K09860]
* AMS64_20305: flagellar protein MotX [K21217]
* AMS64_12625: flagellar protein MotY [K21218]
* AMS64_15095: flagellin [K02406]
* AMS64_15100: flagellin [K02406]
* AMS64_15105: flagellin [K02406]
* AMS64_03150: Lateral flagellin [K02406]
* AMS64_15085: flagellar hook protein FliD [K02407]
* AMS64_03155: LafB [K02407]
* AMS64_15080: flagellar protein FliS [K02422]
* AMS64_03160: flagellar biosynthesis protein FliS [K02422]
* motC (AMS64_07400): flagellar motor protein [K02556]
* AMS64_14460: chemotaxis protein MotA [K02556]
* AMS64_18845: flagellar motor protein PomA [K02556]
* AMS64_03185: chemotaxis protein [K02556]
* AMS64_07405: cell envelope biogenesis protein OmpA [K02557]
* AMS64_14465: flagellar motor protein MotB [K02557]
* motB (AMS64_18840): flagellar motor protein MotB [K02557]
* AMS64_03190: LafU [K02557]
* AMS64_15825: anti-sigma D factor [K02398]
* AMS64_03075: flagellar biosynthesis protein FlgM [K02398]
* AMS64_03070: flagellar protein [K02399]
* AMS64_15830: flagellar biosynthesis protein FlgN [K02399]
* AMS64_19830: RNA polymerase subunit sigma-70 [K03086]
* AMS64_15725: Fis family transcriptional regulator [K10941]
* AMS64_02825: RNA polymerase factor sigma-54 [K03092]
* AMS64_15715: Fis family transcriptional regulator [K10943]
* AMS64_03035: AAA family ATPase [K10943]
* AMS64_07375: RNA polymerase subunit sigma-70 [K02405]
* AMS64_03180: flagellar biosynthesis sigma factor [K02405]

The pathway described above: Flagellar assembly - Aeromonas veronii TH0426
KEGG pathway avo02040
Class: Cellular Processes > Cell motility
